iRC1080_updated (Total-RD/BioModTool): Transport, mitochondria
Organism: an organism or community that the file does not name
113 reactions and 60 genes.

1. 1-Aminocyclopropane-1-carboxylate transport, mitochondria
   1-Aminocyclopropane-1-carboxylate [cytosol] <-> 1-Aminocyclopropane-1-carboxylate [mitochondria]

2. 2,3-Dihydroxy-3-methylbutanoate transport, mitochondria
   (R)-2,3-Dihydroxy-3-methylbutanoate [cytosol] <-> (R)-2,3-Dihydroxy-3-methylbutanoate [mitochondria]

3. 2-Dehydropantoate transport, mitochondria
   2-Dehydropantoate [cytosol] <-> 2-Dehydropantoate [mitochondria]

4. glycerate transport, mitochondria
   D-Glycerate 2-phosphate [cytosol] <-> D-Glycerate 2-phosphate [mitochondria]

5. 3-(4-hydroxyphenyl)pyruvate mitochondrial transport via proton symport
   3-(4-Hydroxyphenyl)pyruvate [cytosol] + H+ [cytosol] <-> 3-(4-Hydroxyphenyl)pyruvate [mitochondria] + H+ [mitochondria]

6. 3-Methyl-2-oxopentanoate transport, diffusion, mitochondria
   (S)-3-Methyl-2-oxopentanoate [cytosol] <-> (S)-3-Methyl-2-oxopentanoate [mitochondria]

7. 4-aminobutanoate transport via diffusion, mitochondria
   4-Aminobutanoate [cytosol] <-> 4-Aminobutanoate [mitochondria]

8. Gamma-aminobutyric acid permease, mitochondrial
   4-Aminobutanoate [cytosol] + H+ [cytosol] -> 4-Aminobutanoate [mitochondria] + H+ [mitochondria]
   Genes: CRv4_Au5.s4.g11803.t1

9. 4-Methyl-2-oxopentanoate transport via diffusion, mitochondria
   4-Methyl-2-oxopentanoate [cytosol] <-> 4-Methyl-2-oxopentanoate [mitochondria]

10. 5-Formyltetrahydrofolate uptake carrier, mitochondria
   5-Formyltetrahydrofolate [cytosol] + H+ [cytosol] <-> 5-Formyltetrahydrofolate [mitochondria] + H+ [mitochondria]
   Genes: CRv4_Au5.s1.g1126.t1

11. 5-Methylthioadenosine transport via diffusion, mitochondria
   5-Methylthioadenosine [cytosol] <-> 5-Methylthioadenosine [mitochondria]

12. Acetoacetate transport via diffusion, mitochondria
   Acetoacetate [cytosol] <-> Acetoacetate [mitochondria]

13. Acetyl-CoA:CoA antiporter, mitochondrial
   Acetyl-CoA [cytosol] + CoA [mitochondria] <-> Acetyl-CoA [mitochondria] + CoA [cytosol]
   Genes: CRv4_Au5.s7.g14228.t1

14. efflux pump for O-acetylserine, mitochondria
   O-Acetyl-L-serine [mitochondria] -> O-Acetyl-L-serine [cytosol]
   Genes: CRv4_Au5.s12.g3233.t1

15. acetate transport, mitochondrial
   Acetate [cytosol] <-> Acetate [mitochondria]

16. Equilibrative nucleoside transporter, mitochondrial
   Adenosine [cytosol] <-> Adenosine [mitochondria]
   Genes: CRv4_Au5.s1.g2400.t1

17. beta-alanine transport, mitochondria
   beta-Alanine [cytosol] <-> beta-Alanine [mitochondria]

18. Neutral amino acid transporter (ala-L), mitochondrial
   L-Alanine [cytosol] + Sodium [cytosol] <-> L-Alanine [mitochondria] + Sodium [mitochondria]
   Genes: CRv4_Au5.s2.g9042.t1

19. Amino acid transporter (ala-L), mitochondrial
   L-Alanine [cytosol] + H+ [cytosol] <-> L-Alanine [mitochondria] + H+ [mitochondria]
   Genes: CRv4_Au5.s1.g1788.t1 or CRv4_Au5.s7.g14019.t1

20. Allantoin permease, mitochondrial
   Allantoin [cytosol] + H+ [cytosol] <-> Allantoin [mitochondria] + 2 H+ [mitochondria]
   Genes: CRv4_Au5.s2.g9288.t1

21. allantoate transport via diffusion, mitochondria
   Allantoate [cytosol] <-> Allantoate [mitochondria]

22. S-Adenosylmethioninamine transport via diffusion, mitochondria
   S-Adenosylmethioninamine [cytosol] <-> S-Adenosylmethioninamine [mitochondria]

23. S-Adenosyl-L-methionine reversible transport, mitochondrial
   S-Adenosyl-L-homocysteine [cytosol] + S-Adenosyl-L-methionine [mitochondria] <-> S-Adenosyl-L-homocysteine [mitochondria] + S-Adenosyl-L-methionine [cytosol]
   Genes: CRv4_Au5.s6.g13125.t1

24. Asparagine/Na+ symporter, mitochondrial
   L-Asparagine [cytosol] + Sodium [cytosol] <-> L-Asparagine [mitochondria] + H+ [mitochondria] + Sodium [mitochondria]
   Genes: CRv4_Au5.s2.g9042.t1

25. Asparagine/H+ symporter, mitochondrial
   L-Asparagine [cytosol] + H+ [cytosol] <-> L-Asparagine [mitochondria] + 2 H+ [mitochondria]
   Genes: CRv4_Au5.s13.g4507.t1

26. Aspartate:Na+ symporter, mitochondrial
   L-Aspartate [cytosol] + Sodium [cytosol] <-> L-Aspartate [mitochondria] + Sodium [mitochondria]
   Genes: CRv4_Au5.s10.g767.t1

27. Amino acid transporter (asp-L), mitochondrial
   L-Aspartate [cytosol] + H+ [cytosol] <-> L-Aspartate [mitochondria] + H+ [mitochondria]
   Genes: CRv4_Au5.s6.g12686.t1

28. ADP/ATP transporter, mitochondrial
   ADP [mitochondria] + ATP [cytosol] + 3 H+ [mitochondria] -> ADP [cytosol] + ATP [mitochondria] + 3 H+ [cytosol]
   Genes: CRv4_Au5.s6.g13541.t1 or CRv4_Au5.s9.g15209.t1 or CRv4_Au5.s9.g15368.t1

29. citrulline transport via diffusion, mitochondria
   L-Citrulline [cytosol] <-> L-Citrulline [mitochondria]

30. CO2 transport, mitochondrial
   CO2 [cytosol] <-> CO2 [mitochondria]

31. CoA transporter
   CoA [cytosol] <-> CoA [mitochondria]

32. Deoxynucleotide carrier (datp), mitochondrial
   dADP [cytosol] + dATP [mitochondria] <-> dADP [mitochondria] + dATP [cytosol]
   Genes: CRv4_Au5.s19.g8092.t1

33. Deoxynucleotide carrier (dctp), mitochondrial
   dCDP [cytosol] + dCTP [mitochondria] <-> dCDP [mitochondria] + dCTP [cytosol]
   Genes: CRv4_Au5.s19.g8092.t1

34. Deoxynucleotide carrier (dgtp), mitochondrial
   dGDP [cytosol] + dGTP [mitochondria] <-> dGDP [mitochondria] + dGTP [cytosol] + H+ [mitochondria]
   Genes: CRv4_Au5.s19.g8092.t1

35. (S)-Dihydroorotate transport via diffusion, mitochondria
   (S)-Dihydroorotate [cytosol] <-> (S)-Dihydroorotate [mitochondria] + H+ [mitochondria]

36. D-lactate transport, mitochondrial
   H+ [cytosol] + D-Lactate [cytosol] <-> H+ [mitochondria] + D-Lactate [mitochondria]

37. Deoxynucleotide carrier (dttp), mitochondrial
   dTDP [cytosol] + dTTP [mitochondria] <-> dTDP [mitochondria] + dTTP [cytosol]
   Genes: CRv4_Au5.s19.g8092.t1

38. ethanol transport to mitochondria (diffusion)
   Ethanol [cytosol] <-> Ethanol [mitochondria]

39. butanoyl-CoA transport (mitochondria)
   Butanoyl-CoA [cytosol] <-> Butanoyl-CoA [mitochondria]

40. FADH2 transport, mitochondria
   FADH2 [cytosol] <-> FADH2 [mitochondria]

41. FAD transport by free diffusion, mitochondria
   FAD [cytosol] <-> FAD [mitochondria]

42. formate transport out via proton symport, mitochondrial
   Formate [mitochondria] + H+ [mitochondria] -> Formate [cytosol] + H+ [cytosol]
   Genes: CRv4_Au5.s1.g1213.t1 or CRv4_Au5.s3.g11354.t1 or CRv4_Au5.s7.g14150.t1

43. farnesyl pyrophosphate transport, mitochondria
   trans,trans-Farnesyl diphosphate [cytosol] <-> trans,trans-Farnesyl diphosphate [mitochondria]

44. Vacuolar amino acid transporter (gln-L), mitochondrial
   L-Glutamine [cytosol] + H+ [cytosol] -> L-Glutamine [mitochondria] + H+ [mitochondria]
   Genes: CRv4_Au5.s13.g4507.t1

45. glycolate transport, mitochondria
   Glycolate [cytosol] <-> Glycolate [mitochondria]

46. Neutral amino acid transporter (gly), mitochondrial
   Glycine [cytosol] + Sodium [cytosol] <-> Glycine [mitochondria] + Sodium [mitochondria]
   Genes: CRv4_Au5.s2.g9042.t1

47. Amino acid transporter (gly), mitochondrial
   Glycine [cytosol] + H+ [cytosol] <-> Glycine [mitochondria] + H+ [mitochondria]
   Genes: CRv4_Au5.s1.g1788.t1 or CRv4_Au5.s7.g14019.t1

48. GMP transport, mitochondria
   GMP [cytosol] <-> GMP [mitochondria] + H+ [mitochondria]

49. hydrogen peroxide transport via diffusion, mitochondria
   Hydrogen peroxide [cytosol] <-> Hydrogen peroxide [mitochondria]

50. H2O transport, mitochondrial
   H2O [cytosol] <-> H2O [mitochondria]
   Genes: CRv4_Au5.s12.g4049.t1 or CRv4_Au5.s17.g7269.t1

51. hydrogen transport, mitochondria
   H2 [cytosol] <-> H2 [mitochondria]

52. hco3 transport, mitochondria
   H+ [cytosol] + Bicarbonate [cytosol] -> H+ [mitochondria] + Bicarbonate [mitochondria]

53. homocysteine transport, mitochondria
   L-Homocysteine [cytosol] <-> L-Homocysteine [mitochondria]

54. Hydroxymethylglutaryl-CoA reversible mitochondrial transport
   Hydroxymethylglutaryl-CoA [cytosol] <-> Hydroxymethylglutaryl-CoA [mitochondria]

55. Vacuolar amino acid transporter (ile-L), mitochondrial
   H+ [cytosol] + L-Isoleucine [cytosol] <-> H+ [mitochondria] + L-Isoleucine [mitochondria]
   Genes: CRv4_Au5.s13.g4507.t1

56. Vacuolar amino acid transporter (leu-L), mitochondrial
   H+ [cytosol] + L-Leucine [cytosol] <-> H+ [mitochondria] + L-Leucine [mitochondria]
   Genes: CRv4_Au5.s13.g4507.t1

57. 5,10-Methenyltetrahydrofolate uptake carrier, mitochondria
   H+ [cytosol] + 5,10-Methenyltetrahydrofolate [cytosol] <-> H+ [mitochondria] + 5,10-Methenyltetrahydrofolate [mitochondria]
   Genes: CRv4_Au5.s1.g1126.t1

58. methionine transport, mitochondria
   L-Methionine [cytosol] <-> L-Methionine [mitochondria]

59. 5,10-Methylenetetrahydrofolate uptake carrier, mitochondria
   H+ [cytosol] + 5,10-Methylenetetrahydrofolate [cytosol] <-> H+ [mitochondria] + 5,10-Methylenetetrahydrofolate [mitochondria]
   Genes: CRv4_Au5.s1.g1126.t1

60. Na+-translocating F-type ATPase, mitochondrial, EC 3.6.3.15, 3.6.3.7
   ATP [mitochondria] + H2O [mitochondria] + Sodium [mitochondria] -> ADP [mitochondria] + H+ [mitochondria] + Sodium [cytosol] + Phosphate [mitochondria]
   Genes: (CRv4_Au5.s17.g7007.t1 and CRv4_Au5.s10.g33.t1) or (CRv4_Au5.s17.g7007.t1 and CRv4_Au5.s2.g9136.t1)

61. Na+/H+ antiporter, mitochondrial
   H+ [mitochondria] + Sodium [cytosol] <-> H+ [cytosol] + Sodium [mitochondria]
   Genes: CRv4_Au5.s16.g6479.t1 or CRv4_Au5.s2.g9429.t1

62. Voltage-sensitive Na+ channel, mitochondrial
   Sodium [cytosol] <-> Sodium [mitochondria]
   Genes: CRv4_Au5.s16.g6362.t1

63. nadh transport, mitochondrial
   NADH [cytosol] -> NADH [mitochondria]

64. nad transport, mitochondrial
   NAD+ [cytosol] <-> NAD+ [mitochondria]

65. ammonia transport, mitochondria
   H+ [cytosol] + Ammonium [cytosol] <-> H+ [mitochondria] + Ammonium [mitochondria]

66. O2 transport (diffusion)
   O2 [cytosol] <-> O2 [mitochondria]

67. Dicarboxylate/tricarboxylate carrier (oaa:icit), mitochondrial
   Isocitrate [mitochondria] + Oxaloacetate [cytosol] <-> Isocitrate [cytosol] + Oxaloacetate [mitochondria]
   Genes: CRv4_Au5.s16.g6506.t1

68. Dicarboxylate/tricarboxylate carrier (akg:icit), mitochondrial
   2-Oxoglutarate [cytosol] + Isocitrate [mitochondria] <-> 2-Oxoglutarate [mitochondria] + Isocitrate [cytosol]
   Genes: CRv4_Au5.s16.g6506.t1

69. 2-oxoglutarate transport to mitochondriat by sodium-ion symport
   2-Oxoglutarate [cytosol] + Sodium [cytosol] <-> 2-Oxoglutarate [mitochondria] + Sodium [mitochondria]

70. Dicarboxylate/tricarboxylate carrier (akg:cit), mitochondrial
   2-Oxoglutarate [cytosol] + Citrate [mitochondria] <-> 2-Oxoglutarate [mitochondria] + Citrate [cytosol]
   Genes: CRv4_Au5.s16.g6506.t1

71. Dicarboxylate/tricarboxylate carrier (mal:akg), mitochondrial
   2-Oxoglutarate [mitochondria] + L-Malate [cytosol] <-> 2-Oxoglutarate [cytosol] + L-Malate [mitochondria]
   Genes: CRv4_Au5.s16.g6506.t1

72. Dicarboxylate/tricarboxylate carrier (oaa:akg), mitochondrial
   2-Oxoglutarate [mitochondria] + Oxaloacetate [cytosol] <-> 2-Oxoglutarate [cytosol] + Oxaloacetate [mitochondria]
   Genes: CRv4_Au5.s16.g6506.t1

73. Dicarboxylate/tricarboxylate carrier (mal:oaa), mitochondrial
   L-Malate [mitochondria] + Oxaloacetate [cytosol] <-> L-Malate [cytosol] + Oxaloacetate [mitochondria]
   Genes: CRv4_Au5.s16.g6506.t1

74. dicarboxylate transport, mitochondrial
   L-Malate [cytosol] + Succinate [mitochondria] <-> L-Malate [mitochondria] + Succinate [cytosol]

75. L-malate transport to mitochondria by sodium-ion symport
   L-Malate [cytosol] + Sodium [cytosol] <-> L-Malate [mitochondria] + Sodium [mitochondria]

76. Dicarboxylate/tricarboxylate carrier (mal:cit), mitochondrial
   Citrate [mitochondria] + L-Malate [cytosol] <-> Citrate [cytosol] + L-Malate [mitochondria]
   Genes: CRv4_Au5.s16.g6506.t1

77. Dicarboxylate/tricarboxylate carrier (cit:icit), mitochondrial
   Citrate [cytosol] + Isocitrate [mitochondria] <-> Citrate [mitochondria] + Isocitrate [cytosol]
   Genes: CRv4_Au5.s16.g6506.t1

78. Dicarboxylate/tricarboxylate carrier (oaa:cit), mitochondrial
   Citrate [mitochondria] + Oxaloacetate [cytosol] <-> Citrate [cytosol] + Oxaloacetate [mitochondria]
   Genes: CRv4_Au5.s16.g6506.t1

79. Dicarboxylate/tricarboxylate carrier (mal:icit), mitochondrial
   Isocitrate [mitochondria] + L-Malate [cytosol] <-> Isocitrate [cytosol] + L-Malate [mitochondria]
   Genes: CRv4_Au5.s16.g6506.t1

80. Succinate/fumarate antiporter, mitochondrial
   Fumarate [mitochondria] + Succinate [cytosol] <-> Fumarate [cytosol] + Succinate [mitochondria]
   Genes: CRv4_Au5.s6.g12602.t1

81. protoheme transport (mitochondria)
   Protoheme [cytosol] <-> Protoheme [mitochondria]

82. Phosphate carrier, mitochondrial
   Phosphate [cytosol] <-> Phosphate [mitochondria]
   Genes: CRv4_Au5.s3.g10596.t1

83. Pi:Na+ symporter, mitochondrial
   Sodium [cytosol] + Phosphate [cytosol] <-> Sodium [mitochondria] + Phosphate [mitochondria]
   Genes: CRv4_Au5.s1.g2299.t1 or CRv4_Au5.s12.g2868.t1 or CRv4_Au5.s12.g2906.t1 or CRv4_Au5.s2.g9693.t1 or CRv4_Au5.s2.g9695.t1 or CRv4_Au5.s26.g9996.t1 or CRv4_Au5.s26.g9997.t1

84. phosphate transport, mitochondrial
   H+ [cytosol] + Phosphate [cytosol] <-> H+ [mitochondria] + Phosphate [mitochondria]
   Genes: CRv4_Au5.s16.g6787.t1 or CRv4_Au5.s16.g6789.t1 or CRv4_Au5.s2.g8307.t1 or CRv4_Au5.s2.g9694.t1

85. palmitoyl-CoA transport (mitochondria)
   Palmitoyl-CoA (n-C16:0CoA) [mitochondria] <-> Palmitoyl-CoA (n-C16:0CoA) [cytosol]

86. pantothentate transport, mitochondria
   (R)-Pantothenate [cytosol] <-> (R)-Pantothenate [mitochondria]

87. propanoate transport, mitochondria
   Propionate (n-C3:0) [cytosol] <-> Propionate (n-C3:0) [mitochondria]

88. propanoyl-CoA transport, mitochondria
   Propanoyl-CoA [cytosol] <-> Propanoyl-CoA [mitochondria]

89. Proline/Na+ symporter, mitochondrial
   Sodium [cytosol] + L-Proline [cytosol] <-> Sodium [mitochondria] + L-Proline [mitochondria]
   Genes: CRv4_Au5.s2.g9042.t1 or CRv4_Au5.s6.g12862.t1

90. Proline/H+ symporter, mitochondrial
   H+ [cytosol] + L-Proline [cytosol] <-> H+ [mitochondria] + L-Proline [mitochondria]
   Genes: CRv4_Au5.s2.g9042.t1 or CRv4_Au5.s6.g12862.t1

91. putrecine:proton symporter (irreversible), mitochondria
   H+ [cytosol] + Putrescine [cytosol] -> H+ [mitochondria] + Putrescine [mitochondria]
   Genes: CRv4_Au5.s6.g13244.t1

92. pyruvate transport by free diffusion, mitochondrial
   Pyruvate [cytosol] <-> Pyruvate [mitochondria]

93. Selenite transport via diffusion, mitochondria
   Selenite [cytosol] <-> Selenite [mitochondria]

94. Neutral amino acid transporter (ser-L), mitochondrial
   Sodium [cytosol] + L-Serine [cytosol] <-> Sodium [mitochondria] + L-Serine [mitochondria]
   Genes: CRv4_Au5.s2.g9042.t1

95. Amino acid transporter (ser-L), mitochondrial
   H+ [cytosol] + L-Serine [cytosol] <-> H+ [mitochondria] + L-Serine [mitochondria]
   Genes: CRv4_Au5.s1.g1788.t1 or CRv4_Au5.s7.g14019.t1

96. Sulfate:Na+ symporter, mitochondrial
   Sodium [cytosol] + Sulfate [cytosol] <-> Sodium [mitochondria] + Sulfate [mitochondria]
   Genes: CRv4_Au5.s10.g542.t1 or CRv4_Au5.s10.g542.t2 or CRv4_Au5.s12.g3125.t1

97. spermidine:proton symporter (irreversible), mitochondria
   H+ [cytosol] + Spermidine [cytosol] -> H+ [mitochondria] + Spermidine [mitochondria]
   Genes: CRv4_Au5.s6.g13244.t1

98. spermidine:proton antiporter (reversible), mitochondria
   H+ [mitochondria] + Spermidine [cytosol] <-> H+ [cytosol] + Spermidine [mitochondria]
   Genes: CRv4_Au5.s11.g2503.t1

99. Tetrahydrofolate uptake carrier, mitochondria
   H+ [cytosol] + 5,6,7,8-Tetrahydrofolate [cytosol] <-> H+ [mitochondria] + 5,6,7,8-Tetrahydrofolate [mitochondria]
   Genes: CRv4_Au5.s1.g1126.t1

100. Neutral amino acid transporter (thr-L), mitochondrial
   Sodium [cytosol] + L-Threonine [cytosol] <-> Sodium [mitochondria] + L-Threonine [mitochondria]
   Genes: CRv4_Au5.s2.g9042.t1

101. Amino acid transporter (thr-L), mitochondrial
   H+ [cytosol] + L-Threonine [cytosol] <-> H+ [mitochondria] + L-Threonine [mitochondria]
   Genes: CRv4_Au5.s1.g1788.t1 or CRv4_Au5.s7.g14019.t1

102. Thiosulfate porter, mitochondria, EC 3.6.3.25
   ATP [cytosol] + H2O [cytosol] + Thiosulfate [cytosol] -> ADP [cytosol] + H+ [cytosol] + Phosphate [cytosol] + Thiosulfate [mitochondria]
   Genes: (CRv4_Au5.s6.g12536.t1 and CRv4_Au5.s7.g14404.t1) or (CRv4_Au5.s6.g12536.t1 and CRv4_Au5.s14.g5398.t1) or (CRv4_Au5.s6.g12536.t1 and CRv4_Au5.s6.g12873.t1)

103. Tyrosine permease, mitochondrial
   H+ [cytosol] + L-Tyrosine [cytosol] <-> H+ [mitochondria] + L-Tyrosine [mitochondria]
   Genes: CRv4_Au5.s13.g4507.t1

104. udp intracellular transport, mitochondria
   UDP [cytosol] <-> UDP [mitochondria]

105. Urate permease, mitochondrial
   H+ [cytosol] + Urate [cytosol] <-> H+ [mitochondria] + Urate [mitochondria]
   Genes: CRv4_Au5.s10.g312.t1 or CRv4_Au5.s10.g313.t1 or CRv4_Au5.s10.g494.t1 or CRv4_Au5.s10.g498.t2

106. Urea active transporter, mitochondrial
   Sodium [cytosol] + Urea [cytosol] <-> Sodium [mitochondria] + Urea [mitochondria]
   Genes: CRv4_Au5.s17.g7115.t1 or CRv4_Au5.s8.g14669.t1 or CRv4_Au5.s8.g14670.t1

107. utp transport, mitochondria
   UTP [cytosol] <-> UTP [mitochondria]

108. Amino acid transporter (val-L), mitochondrial
   H+ [cytosol] + L-Valine [cytosol] <-> H+ [mitochondria] + L-Valine [mitochondria]
   Genes: CRv4_Au5.s1.g1788.t1 or CRv4_Au5.s7.g14019.t1

109. arginine transport, mitochondria
   L-Arginine [cytosol] <-> L-Arginine [mitochondria]

110. mitochondrial basic amino acid transporter, orn for arg-L
   L-Arginine [mitochondria] + L-Ornithine [cytosol] <-> L-Arginine [cytosol] + L-Ornithine [mitochondria]
   Genes: CRv4_Au5.s20.g8200.t1

111. Glutamate:gamma-aminobutyrate antiporter, mitochondrial irreversible
   4-Aminobutanoate [cytosol] + L-Glutamate [mitochondria] -> 4-Aminobutanoate [mitochondria] + L-Glutamate [cytosol]
   Genes: CRv4_Au5.s6.g13244.t1

112. Glutamate:Na+ symporter, mitochondrial
   L-Glutamate [cytosol] + Sodium [cytosol] <-> L-Glutamate [mitochondria] + Sodium [mitochondria]
   Genes: CRv4_Au5.s10.g767.t1

113. Amino acid transporter (glu-L), mitochondrial
   L-Glutamate [cytosol] + H+ [cytosol] <-> L-Glutamate [mitochondria] + H+ [mitochondria]
   Genes: CRv4_Au5.s6.g12686.t1